One subsystem of The Consensus Genome-Scale Metabolic Model of Yeast (hongzhonglu/digital_cell_course), a genome-scale metabolic model of Saccharomyces cerevisiae S288C: 8 reactions and 13 genes.

1. 2-aminoadipate transaminase, EC 2.6.1.39, 2.6.1.57, 2.6.1.7
   2-oxoadipic acid + L-glutamate <=> 2-oxoglutarate + L-2-aminoadipate  (cytoplasm)
   Genes: YER152C or ARO8 [YGL202W] or BNA3 [YJL060W]
   Evidence: PMID 10714900, 19342587
   KEGG R01939; MetaNetX MNXR95160

2. L-aminoadipate-semialdehyde dehydrogenase (NADPH), EC 1.2.1.31, 1.2.1.95, 2.7.8.7
   ATP + H+ + L-2-aminoadipate + NADPH => AMP + diphosphate + L-allysine + NADP(+)  (cytoplasm)
   Genes: LYS2 [YBR115C] and LYS5 [YGL154C]
   Evidence: PMID 3928261
   MetaNetX MNXR95156

3. saccharopine dehydrogenase (NADP, L-glutamate forming), EC 1.5.1.10
   H+ + L-allysine + L-glutamate + NADPH => H2O + L-saccharopine + NADP(+)  (cytoplasm)
   Genes: LYS9 [YNR050C]
   Evidence: PMID 3123231
   KEGG R02315; MetaNetX MNXR104236

4. saccharopine dehydrogenase (NAD, L-lysine forming), EC 1.5.1.7
   H2O + L-saccharopine + NAD => 2-oxoglutarate + H+ + L-lysine + NADH  (cytoplasm)
   Genes: LYS1 [YIR034C]
   Evidence: PMID 3928261
   KEGG R00715; MetaNetX MNXR104237

5. 2-methylcitrate dehydratase, EC 4.2.1.36
   homocitrate <=> but-1-ene-1,2,4-tricarboxylic acid + H2O  (mitochondrion)
   Genes: LYS4 [YDR234W]
   Evidence: PMID 5908136
   KEGG R03444; MetaNetX MNXR141287
   Note: MetaNetX ID curated (PR #220)

6. homoacontinate hydratase, EC 4.2.1.36
   but-1-ene-1,2,4-tricarboxylic acid + H2O <=> homoisocitrate  (mitochondrion)
   Genes: ACO2 [YJL200C] or LYS4 [YDR234W]
   Evidence: PMID 2507177
   KEGG R04371; MetaNetX MNXR100552

7. homoisocitrate dehydrogenase, EC 1.1.1.87
   homoisocitrate + NAD => 2-oxoadipic acid + CO2 + NADH  (mitochondrion)
   Genes: LYS12 [YIL094C]
   Evidence: PMID 10714900
   KEGG R01934; MetaNetX MNXR107239
   Note: model.S(606,430) curated (PR #222)

8. S-Adenosyl-L-methionine:histone-L-lysine N6-methyltransferase, EC 2.1.1.43
   S-adenosyl-L-methionine + L-lysine-[histone] <=> H+ + S-adenosyl-L-homocysteine + N6-methyl-L-lysine-[histone]  (nucleus)
   Genes: SET1 [YHR119W] or DOT1 [YDR440W] or SET2 [YJL168C]
   KEGG R03938; MetaNetX MNXR108541
   Note: added after new annotation (PR #142)

Subsystem: Lysine metabolism